One subsystem of Path2Models BMID000000141776, a genome-scale metabolic model of Erwinia billingiae (strain Eb661): 28 reactions and 45 genes.
The model assigns no subsystems; reactions are grouped by the KEGG pathway of their KEGG reaction, so a group may be only a fragment of its pathway. Arrows are two-way because the pipeline did not curate directions.

reaction | equation | compartment | EC | gene rule | PMID
D-fructose-1,6-bisphosphate D-glyceraldehyde-3-phosphate-lyase (glycerone-phosphate-forming) | D-fructofuranose 1,6-bisphosphate(4-) <=> D-glyceraldehyde 3-phosphate + glycerone phosphate | intracellular | 4.1.2.13 | EBC_RS26340 or fbaA or MetaCyc_GHYX_912_MONOMER or MetaCyc_GHYX_3744_MONOMER | -
D-glyceraldehyde-3-phosphate aldose-ketose-isomerase | glycerone phosphate <=> D-glyceraldehyde 3-phosphate | intracellular | 5.3.1.1 | tpiA or EBC_RS18260 or MetaCyc_GHYX_148_MONOMER or MetaCyc_GHYX_3386_MONOMER | -
D-Fructose 1-phosphate D-glyceraldehyde-3-phosphate-lyase | D-glyceraldehyde + glycerone phosphate <=> D-fructofuranose 1-phosphate(2-) | intracellular | 4.1.2.13 | EBC_RS26340 or fbaA or MetaCyc_GHYX_912_MONOMER or MetaCyc_GHYX_3744_MONOMER | -
Protein-N(pai)-phosphohistidine:sugar N(pai)-phosphotransferase | 2 H(+) + Protein histidine + D-fructofuranose 1-phosphate(2-) <=> beta-D-fructofuranose + Protein N(pi)-phospho-L-histidine | intracellular | 2.7.1.69 | fruA or fruB | -
Protein-N(pai)-phosphohistidine:sugar N(pai)-phosphotransferase | 2 H(+) + Protein histidine + D-sorbitol-6-phosphate <=> D-mannitol + Protein N(pi)-phospho-L-histidine | intracellular | 2.7.1.69 | EBC_RS24260 | -
Protein-N(pai)-phosphohistidine:sugar N(pai)-phosphotransferase | 2 H(+) + D-mannopyranose 6-phosphate(2-) + Protein histidine <=> D-mannopyranose + Protein N(pi)-phospho-L-histidine | intracellular | 2.7.1.69 | manX or EBC_RS14055 or EBC_RS14060 | -
Protein-N(pai)-phosphohistidine:sugar N(pai)-phosphotransferase | 2 H(+) + D-glucitol 6-phosphate + Protein histidine <=> D-glucitol + Protein N(pi)-phospho-L-histidine | intracellular | 2.7.1.69 | EBC_RS14695 or srlE or srlA | -
ATP:D-mannose 6-phosphotransferase | H(+) + D-mannopyranose 6-phosphate(2-) + ADP <=> D-mannopyranose + ATP | intracellular | 2.7.1.1, 2.7.1.7 | manX or EBC_RS14055 or EBC_RS14060 | -
D-Mannitol:NAD+ 2-oxidoreductase | H(+) + NADH(2-) + beta-D-fructofuranose <=> D-mannitol + NAD(+) | intracellular | 1.1.1.11, 1.1.1.67 | dalD | -
D-Mannitol-1-phosphate:NAD+ 5-oxidoreductase | H(+) + NADH(2-) + beta-D-fructofuranose 6-phosphate(2-) <=> NAD(+) + D-sorbitol-6-phosphate | intracellular | 1.1.1.140, 1.1.1.17 | mtlD or MetaCyc_GHYX_2654_MONOMER | -
D-sorbitol-6-phosphate:NAD 2-oxidoreductase | H(+) + NADH(2-) + beta-D-fructofuranose 6-phosphate(2-) <=> D-glucitol 6-phosphate + NAD(+) | intracellular | 1.1.1.140 | srlD | -
alpha-D-Glucose aldose-ketose-isomerase | alpha-D-glucose <=> beta-D-fructofuranose | intracellular | 5.3.1.5 | EBC_RS12615 or xylA | -
ATP:D-fructose 6-phosphotransferase | H(+) + ADP + beta-D-fructofuranose 6-phosphate(2-) <=> beta-D-fructofuranose + ATP | intracellular | 2.7.1.1, 2.7.1.4 | mak | -
ATP:D-fructose 1-phosphotransferase | H(+) + ADP + D-fructofuranose 1-phosphate(2-) <=> beta-D-fructofuranose + ATP | intracellular | 2.7.1.3 | fruA or fruB | -
ATP:D-fructose-1-phosphate 6-phosphotransferase | H(+) + D-fructofuranose 1,6-bisphosphate(4-) + ADP <=> ATP + D-fructofuranose 1-phosphate(2-) | intracellular | 2.7.1.56 | fruK or MetaCyc_GHYX_3069_MONOMER | -
L-Rhamnulose-1-phosphate lactaldehyde-lyase | (S)-lactaldehyde + glycerone phosphate <=> L-rhamnulose 1-phosphate(2-) | intracellular | 4.1.2.19 | rhaD or MetaCyc_GHYX_2099_MONOMER | -
ATP:L-rhamnulose 1-phosphotransferase | H(+) + L-rhamnulose 1-phosphate(2-) + ADP <=> L-rhamnulose + ATP | intracellular | 2.7.1.5 | rhaB or MetaCyc_GHYX_2097_MONOMER | -
L-Rhamnose ketol-isomerase | L-rhamnulose <=> L-rhamnopyranose | intracellular | 5.3.1.14 | EBC_RS11995 or MetaCyc_GHYX_2098_MONOMER | -
R02438 | L-rhamnofuranose <=> L-rhamnopyranose | intracellular | - | - | -
L-Fuculose-1-phosphate lactaldehyde-lyase | (S)-lactaldehyde + glycerone phosphate <=> L-fuculose 1-phosphate(2-) | intracellular | 4.1.2.17 | MetaCyc_GHYX_4393_MONOMER | -
ATP:D-fructose-6-phosphate 1-phosphotransferase | H(+) + D-fructofuranose 1,6-bisphosphate(4-) + ADP <=> ATP + beta-D-fructofuranose 6-phosphate(2-) | intracellular | 2.7.1.11 | pfkA or EBC_RS20645 or glpX or fbp or MetaCyc_GHYX_135_MONOMER or MetaCyc_GHYX_3875_MONOMER | -
D-Fructose-1,6-bisphosphate 1-phosphohydrolase | H2O + D-fructofuranose 1,6-bisphosphate(4-) <=> beta-D-fructofuranose 6-phosphate(2-) + phosphate | intracellular | 3.1.3.11 | glpX or fbp or pfkA or EBC_RS20645 or MetaCyc_GHYX_512_MONOMER or MetaCyc_GHYX_1386_MONOMER | -
D-mannose-6-phosphate aldose-ketose-isomerase | beta-D-fructofuranose 6-phosphate(2-) <=> D-mannopyranose 6-phosphate(2-) | intracellular | 5.3.1.8 | manA or MetaCyc_GHYX_2035_MONOMER | -
D-mannose 6-phosphate 1,6-phosphomutase | alpha-D-mannose 1-phosphate(2-) <=> D-mannopyranose 6-phosphate(2-) | intracellular | 5.4.2.8 | - | -
diphosphate:D-fructose-6-phosphate 1-phosphotransferase | H(+) + D-fructofuranose 1,6-bisphosphate(4-) + phosphate <=> diphosphate(3-) + beta-D-fructofuranose 6-phosphate(2-) | intracellular | 2.7.1.90 | pfkA or glpX or fbp or EBC_RS20645 | -
GTP:alpha-D-mannose-1-phosphate guanylyltransferase | H(+) + GTP + alpha-D-mannose 1-phosphate(2-) <=> diphosphate(3-) + GDP-alpha-D-mannose | intracellular | 2.7.7.13 | - | -
GDP-mannose:3-phosphoglycerate 3-a-D-mannosyltransferase | H(+) + 2-(alpha-D-mannosyl)-3-phosphonatoglycerate(3-) + GDP(2-) <=> H(+) + 3-phospho-D-glycerate + GDP-alpha-D-mannose | intracellular | 2.4.1.217 | - | -
alpha-D-mannosyl-3-phosphoglycerate phosphohydrolase | 2-(alpha-D-mannosyl)-D-glycerate + phosphate <=> 2-(alpha-D-mannosyl)-3-phosphonatoglycerate(3-) + H2O | intracellular | 3.1.3.70 | EBC_RS15105 or MetaCyc_GHYX_2739_MONOMER | -

Genes: EBC_RS26340, fbaA, MetaCyc_GHYX_912_MONOMER, MetaCyc_GHYX_3744_MONOMER, tpiA, EBC_RS18260, MetaCyc_GHYX_148_MONOMER, MetaCyc_GHYX_3386_MONOMER, pfkA, EBC_RS20645, glpX, fbp, MetaCyc_GHYX_135_MONOMER, MetaCyc_GHYX_3875_MONOMER, MetaCyc_GHYX_512_MONOMER, MetaCyc_GHYX_1386_MONOMER, fruA, fruB, EBC_RS12615, xylA, dalD, EBC_RS24260, manX, EBC_RS14055, EBC_RS14060, mak, mtlD, MetaCyc_GHYX_2654_MONOMER, manA, MetaCyc_GHYX_2035_MONOMER, srlD, EBC_RS14695, srlE, srlA, fruK, MetaCyc_GHYX_3069_MONOMER, EBC_RS11995, MetaCyc_GHYX_2098_MONOMER, rhaB, MetaCyc_GHYX_2097_MONOMER, rhaD, MetaCyc_GHYX_2099_MONOMER, EBC_RS15105, MetaCyc_GHYX_2739_MONOMER, MetaCyc_GHYX_4393_MONOMER

Subsystem: Fructose and mannose metabolism